Thiamine metabolism in Salinibacter ruber DSM 13855
Subsystem of Salinibacter ruber DSM 13855 (ModelSEED/ProjectNotebooks), a genome-scale metabolic model of Salinibacter ruber DSM 13855. It holds 8 reactions and 9 genes.
The model file names no subsystems; reactions are grouped by the subsystem or pathway that their identifiers have in BiGG, VMH, KEGG or MetaCyc, so a group may be only a fragment of its pathway.

1. ATP:thiamin pyrophosphotransferase (rxn00440), EC 2.7.6.2
   Thiamin + ATP ⇌ AMP + TPP  (cytosol)
   Genes: GAP

2. ATP:thiamin-phosphate phosphotransferase (rxn00438), EC 2.7.4.16
   ATP + Thiamine phosphate ⇌ ADP + TPP  (cytosol)
   Genes: peg_2296

3. Thiamin hydrolase (rxn01537), EC 3.5.99.2
   Thiamin + H2O ⇌ 4-Methyl-5--2-hydroxyethyl-thiazole + Toxopyrimidine + H+  (cytosol)
   Genes: peg_300

4. ATP:4-amino-5-hydroxymethyl-2-methylpyrimidine 5-phosphotransferase (rxn02484), EC 2.7.1.49
   Toxopyrimidine + ATP ⇌ ADP + 4-Amino-5-phosphomethyl-2-methylpyrimidine  (cytosol)
   Genes: peg_1157 or peg_1427

5. ATP:4-amino-2-methyl-5-phosphomethylpyrimidine phosphotransferase (rxn03108), EC 2.7.4.7
   4-Amino-5-phosphomethyl-2-methylpyrimidine + ATP ⇌ ADP + 4-Amino-2-methyl-5-diphosphomethylpyrimidine  (cytosol)
   Genes: peg_1157 or peg_1427

6. 2-Methyl-4-amino-5-hydroxymethylpyrimidine-diphosphate:4-methyl-5- (rxn02305), EC 2.5.1.3
   4-Amino-2-methyl-5-diphosphomethylpyrimidine + 4-Methyl-5--2-phosphoethyl-thiazole + H+ ⇌ Thiamine phosphate + PPi  (cytosol)
   Genes: peg_1465 or peg_1156

7. 1-Deoxy-D-xylulose-5-phosphate pyruvate-lyase (carboxylating) (rxn03909), EC 2.2.1.7
   Glyceraldehyde3-phosphate + Pyruvate + H+ → CO2 + 1-deoxy-D-xylulose5-phosphate  (cytosol)
   Genes: GAP

8. glycine oxidase (rxn07295), EC 1.4.3.19
   Glycine → 3 H+ + Iminoglycine  (cytosol)
   Genes: peg_1153 and peg_1152